Metabolic pathways - Hemiscyllium ocellatum (epaulette shark) (part 7 of 12)
KEGG pathway hoc01100
Organism: Hemiscyllium ocellatum (epaulette shark) (Eukaryotes > Animals > other Vertebrates > Cartilaginous fishes)
Derived from the reference map by orthology, which does not show that the pathway is active here.

## Further reactions
  Pantetheine 4'-phosphate <=> Dephospho-CoA. Dephospho-CoA + H2O <=> Pantetheine 4'-phosphate + AMP (R03036, EC 3.6.1.9). Catalysed by ectonucleotide pyrophosphatase/phosphodiesterase family member 1/3: 132833011, 132835573.
  Acetyl-CoA <=> Malonyl-CoA. Malonyl-CoA <=> Acetyl-CoA + CO2 (R00233, EC 4.1.1.9). Catalysed by malonyl-CoA decarboxylase: mlycd (132823662).
  Malonyl-CoA <=> Very-long-chain 3-oxoacyl-CoA. Very-long-chain acyl-CoA + Malonyl-CoA <=> Very-long-chain 3-oxoacyl-CoA + CO2 + CoA (R10825, EC 2.3.1.199). Catalysed by elongation of very long chain fatty acids protein 6: 132816760, 132834980; elongation of very long chain fatty acids protein 2: elovl2 (132832142); elongation of very long chain fatty acids protein 5: elovl5 (132834208); elongation of very long chain fatty acids protein 1: 132819150; elongation of very long chain fatty acids protein 4: 132819124, elovl4a (132831509), 132835019; elongation of very long chain fatty acids protein 7: elovl7a (132815031).
  Acetoacetyl-CoA <=> Acetoacetate. Succinyl-CoA + Acetoacetate <=> Succinate + Acetoacetyl-CoA (R00410, EC 2.8.3.5). Catalysed by 3-oxoacid CoA-transferase: oxct1a (132821551).
  Acetoacetyl-CoA <=> Acetoacetate. ATP + Acetoacetate + CoA <=> AMP + Diphosphate + Acetoacetyl-CoA (R01357, EC 6.2.1.16). Catalysed by acetoacetyl-CoA synthetase: aacs (132827352).
  Cholesterol <=> Cholesterol sulfate. Cholesterol + Sulfate <=> Cholesterol sulfate + H2O (R08941, EC 3.1.6.2). Catalysed by steryl-sulfatase: sts (132816547).
  Cholesterol <=> Cholesterol sulfate. Cholesterol + 3'-Phosphoadenylyl sulfate <=> Cholesterol sulfate + Adenosine 3',5'-bisphosphate (R08977, EC 2.8.2.2). Catalysed by alcohol sulfotransferase: 132827901.
  Cholesterol <=> 7-Dehydrocholesterol. Cholesterol + Oxygen + NADH + H+ <=> 7-Dehydrocholesterol + NAD+ + 2 H2O (R11007, EC 1.14.19.21). Catalysed by cholesterol 7-desaturase: zgc:92275 (132826018).
  Cholesterol <=> 7-Dehydrocholesterol. Cholesterol + Oxygen + NADPH + H+ <=> 7-Dehydrocholesterol + NADP+ + 2 H2O (R11008, EC 1.14.19.21). Catalysed by cholesterol 7-desaturase: zgc:92275.
  3alpha,7alpha-Dihydroxy-5beta-cholestane <=> 3alpha,7alpha,12alpha-Trihydroxy-5beta-cholestane. 3alpha,7alpha-Dihydroxy-5beta-cholestane + [Reduced NADPH---hemoprotein reductase] + Oxygen <=> 3alpha,7alpha,12alpha-Trihydroxy-5beta-cholestane + [Oxidized NADPH---hemoprotein reductase] + H2O (R07204, EC 1.14.14.139). Catalysed by sterol 12-alpha-hydroxylase: 132815858.
  Episterol <=> 5,7,24(28)-Ergostatrienol. Episterol + 2 Ferrocytochrome b5 + Oxygen + 2 H+ <=> 5,7,24(28)-Ergostatrienol + 2 Ferricytochrome b5 + 2 H2O (R07505). Catalysed by Delta7-sterol 5-desaturase: sc5d.
  24-Methylenecholesterol <=> 24-epi-Campesterol. 24-Methylenecholesterol + NADPH + H+ <=> 24-epi-Campesterol + NADP+ (R11096, EC 1.3.1.-). Catalysed by Delta24-sterol reductase: dhcr24.
  Carnosine <=> beta-Alanyl-N(pi)-methyl-L-histidine. S-Adenosyl-L-methionine + Carnosine <=> S-Adenosyl-L-homocysteine + beta-Alanyl-N(pi)-methyl-L-histidine (R02144, EC 2.1.1.22). Catalysed by carnosine N-methyltransferase: carnmt1 (132828131).
  beta-Alanine <=> Carnosine. Carnosine + H2O <=> beta-Alanine + L-Histidine (R01166, EC 3.4.13.18). Catalysed by cytosolic nonspecific dipeptidase: 132815406, 132828412.
  3-Oxopropanoate <=> beta-Alanine. beta-Alanine + 2-Oxoglutarate <=> 3-Oxopropanoate + L-Glutamate (R00908, EC 2.6.1.19). Catalysed by 4-aminobutyrate aminotransferase / (S)-3-amino-2-methylpropionate transaminase: abat.
  Propanoyl-CoA <=> (S)-Methylmalonyl-CoA. (S)-Methylmalonyl-CoA <=> Propanoyl-CoA + CO2 (R00923, EC 4.1.1.-). Catalysed by ethylmalonyl-CoA/methylmalonyl-CoA decarboxylase: echdc1 (132806127).
  Methylmalonate <=> (R)-Methylmalonyl-CoA. Methylmalonate + CoA + ATP <=> (R)-Methylmalonyl-CoA + AMP + Diphosphate (R03383, EC 6.2.1.-). Catalysed by malonyl-CoA/methylmalonyl-CoA synthetase: acsf3 (132823618).
  Propanoyl-CoA <=> 2-Methylacetoacetyl-CoA. Propanoyl-CoA + Acetyl-CoA <=> CoA + 2-Methylacetoacetyl-CoA (R00927, EC 2.3.1.16). Catalysed by acetyl-CoA acyltransferase 2: acaa2; acetyl-CoA acyltransferase: hadhb; acetyl-CoA acyltransferase 1: acaa1.
  Propanoyl-CoA <=> Enzyme N6-(S-propyldihydrolipoyl)lysine. Propanoyl-CoA + Enzyme N6-(dihydrolipoyl)lysine <=> CoA + Enzyme N6-(S-propyldihydrolipoyl)lysine (R10998, EC 2.3.1.168). Catalysed by 2-oxoisovalerate dehydrogenase E2 component (dihydrolipoyl transacylase): dbt.
  L-Glutamate <=> L-Glutamine. L-Glutamine + H2O <=> L-Glutamate + Ammonia (R00256, EC 3.5.1.2, 6.3.5.5). Catalysed by glutaminase: 132805838, glsa (132817159); carbamoyl-phosphate synthase / aspartate carbamoyltransferase / dihydroorotase: cad.
  2-Oxoglutaramate <=> 2-Oxoglutarate. 2-Oxoglutaramate + H2O <=> 2-Oxoglutarate + Ammonia (R00269, EC 3.5.1.3). Catalysed by omega-amidase: nit2 (132821125).
  L-Glutamate <=> (S)-1-Pyrroline-5-carboxylate. (S)-1-Pyrroline-5-carboxylate + NAD+ + 2 H2O <=> L-Glutamate + NADH + H+ (R00707, EC 1.2.1.88). Catalysed by 1-pyrroline-5-carboxylate dehydrogenase: aldh4a1.
  2-Oxoglutarate <=> L-Glutamate. L-Glutamate + NAD+ + H2O <=> 2-Oxoglutarate + Ammonia + NADH + H+ (R00243, EC 1.4.1.3). Catalysed by glutamate dehydrogenase (NAD(P)+): 132835076.
  Glycine + 2-Oxoglutarate <=> Glyoxylate + L-Glutamate. Glycine + H2O + Oxygen <=> Glyoxylate + Ammonia + Hydrogen peroxide (R00366, EC 1.4.3.3). Catalysed by D-amino-acid oxidase: dao.2 (132827298).
  Glyoxylate <=> Glycolate. Glycolate + NADP+ <=> Glyoxylate + NADPH + H+ (R00465, EC 1.1.1.79). Catalysed by glyoxylate/hydroxypyruvate reductase: 132829179, 132829186.
  Glyoxylate <=> (4R)-4-Hydroxy-2-oxoglutarate. (4R)-4-Hydroxy-2-oxoglutarate <=> Pyruvate + Glyoxylate (R00471, EC 4.1.3.16). Catalysed by 4-hydroxy-2-oxoglutarate aldolase: hoga1 (132826170).
  (4R)-4-Hydroxy-2-oxoglutarate <=> L-erythro-4-Hydroxyglutamate. L-erythro-4-Hydroxyglutamate + 2-Oxoglutarate <=> (4R)-4-Hydroxy-2-oxoglutarate + L-Glutamate (R05052, EC 2.6.1.1). Catalysed by aspartate aminotransferase, cytoplasmic: got1, 132836916; aspartate aminotransferase, mitochondrial: 132824038.
  L-erythro-4-Hydroxyglutamate <=> L-1-Pyrroline-3-hydroxy-5-carboxylate. L-1-Pyrroline-3-hydroxy-5-carboxylate + NAD+ + 2 H2O <=> L-erythro-4-Hydroxyglutamate + NADH + H+ (R04444, EC 1.2.1.88). Catalysed by 1-pyrroline-5-carboxylate dehydrogenase: aldh4a1.
  L-erythro-4-Hydroxyglutamate <=> L-1-Pyrroline-3-hydroxy-5-carboxylate. L-1-Pyrroline-3-hydroxy-5-carboxylate + NADP+ + 2 H2O <=> L-erythro-4-Hydroxyglutamate + NADPH + H+ (R04445, EC 1.2.1.88). Catalysed by 1-pyrroline-5-carboxylate dehydrogenase: aldh4a1.
  L-erythro-4-Hydroxyglutamate <=> L-4-Hydroxyglutamate semialdehyde. L-erythro-4-Hydroxyglutamate + NADH + H+ <=> L-4-Hydroxyglutamate semialdehyde + NAD+ + H2O (R05051, EC 1.2.1.88). Catalysed by 1-pyrroline-5-carboxylate dehydrogenase: aldh4a1.
  L-Serine + Glyoxylate <=> Glycine + Hydroxypyruvate. L-Serine + Pyruvate <=> Hydroxypyruvate + L-Alanine (R00585, EC 2.6.1.51). Catalysed by alanine-glyoxylate transaminase / serine-glyoxylate transaminase / serine-pyruvate transaminase: 132821368.
  Pyridoxine <=> Pyridoxine phosphate. ATP + Pyridoxine <=> ADP + Pyridoxine phosphate (R01909, EC 2.7.1.35). Catalysed by pyridoxine kinase: pdxka (132821224).
  Pyridoxine <=> Pyridoxine phosphate. Pyridoxine + Orthophosphate <=> Pyridoxine phosphate + H2O (R01911, EC 3.1.3.74). Catalysed by pyridoxal phosphate phosphatase PHOSPHO2: phospho2 (132817468).
  Hydroxypyruvate <=> 2-Hydroxy-3-oxopropanoate (R01394, EC 5.3.1.22). Catalysed by hydroxypyruvate isomerase: hyi (132818812).
  Glycine <=> L-2-Amino-3-oxobutanoic acid. Acetyl-CoA + Glycine <=> CoA + L-2-Amino-3-oxobutanoic acid (R00371, EC 2.3.1.29). Catalysed by glycine C-acetyltransferase: gcat (132831399).
  Glycine <=> L-Threonine. L-Threonine <=> Glycine + Acetaldehyde (R00751, EC 4.1.2.48). Catalysed by threonine aldolase: tha1 (132827987).
  L-Threonine <=> L-2-Amino-3-oxobutanoic acid. L-Threonine + NAD+ <=> L-2-Amino-3-oxobutanoic acid + NADH + H+ (R01465, EC 1.1.1.103). Catalysed by threonine 3-dehydrogenase: tdh (132806757).
  L-Aspartate <=> N-Acetyl-L-aspartate. Acetyl-CoA + L-Aspartate <=> CoA + N-Acetyl-L-aspartate (R00487, EC 2.3.1.17). Catalysed by aspartate N-acetyltransferase: aspnat (132826665).
  L-Aspartate <=> N-Acetyl-L-aspartate. N-Acetyl-L-aspartate + H2O <=> Acetate + L-Aspartate (R00488, EC 3.5.1.15). Catalysed by aspartoacylase: aspa (132830285).
  D-Aspartate <=> Oxaloacetate. D-Aspartate + H2O + Oxygen <=> Oxaloacetate + Ammonia + Hydrogen peroxide (R00359, EC 1.4.3.1). Catalysed by D-aspartate oxidase: 132835181.
  Acetate <=> Acetyl adenylate. ATP + Acetate <=> Diphosphate + Acetyl adenylate (R00316, EC 6.2.1.1). Catalysed by acetyl-CoA synthetase: acss2l, 132818219, 132819848, acss2.
  Acetyl adenylate <=> Acetyl-CoA. Acetyl adenylate + CoA <=> AMP + Acetyl-CoA (R00236, EC 6.2.1.1). Catalysed by acetyl-CoA synthetase: acss2l, 132818219, 132819848, acss2.
  Acetaldehyde <=> Acetate. Acetaldehyde + NAD+ + H2O <=> Acetate + NADH + H+ (R00710, EC 1.2.1.3). Catalysed by aldehyde dehydrogenase (NAD+): 132827074, 132830201, 132830589, 132831435; aldehyde dehydrogenase family 9 member A1: aldh9a1a.1; aldehyde dehydrogenase family 7 member A1: aldh7a1.
  Acetaldehyde <=> Acetate. Acetaldehyde + NADP+ + H2O <=> Acetate + NADPH + H+ (R00711, EC 1.2.1.5). Catalysed by aldehyde dehydrogenase (NAD(P)+): aldh3b1.
  Pyruvate <=> (R)-Lactate. (R)-Lactate + 2 Ferricytochrome c <=> Pyruvate + 2 Ferrocytochrome c + 2 H+ (R00197, EC 1.1.2.4). Catalysed by D-lactate dehydrogenase (cytochrome): ldhd (132823774).
  Acetyl phosphate <=> Acetate. Acetyl phosphate + H2O <=> Acetate + Orthophosphate (R00317, EC 3.6.1.7). Catalysed by acylphosphatase: 132819434, 132827305, 132836254.
  Pyruvate <=> Acetyl-CoA. Pyruvate + CoA + NAD+ <=> Acetyl-CoA + CO2 + NADH + H+ (R00209, EC 1.2.1.104). Catalysed by pyruvate dehydrogenase E1 component subunit alpha: 132820999; pyruvate dehydrogenase E1 component subunit beta: pdhb (132822351); dihydrolipoyl dehydrogenase: dldh; pyruvate dehydrogenase E2 component (dihydrolipoyllysine-residue acetyltransferase): dlat (132829711).
  Pyruvate <=> (S)-Lactate. (S)-Lactate + NAD+ <=> Pyruvate + NADH + H+ (R00703, EC 1.1.1.27). Catalysed by L-lactate dehydrogenase: 132824394, 132824512, ldhba (132826783).
  Pyruvate <=> L-Cysteine. L-Cysteine + H2O <=> Hydrogen sulfide + Pyruvate + Ammonia (R00782, EC 4.4.1.1, 4.4.1.13). Catalysed by kynurenine---oxoglutarate transaminase / cysteine-S-conjugate beta-lyase / glutamine---phenylpyruvate transaminase: 132818842, 132825887; cystathionine gamma-lyase: 132819072, 132832116.
  L-Cystine <=> Thiocysteine. L-Cystine + H2O <=> Pyruvate + Ammonia + Thiocysteine (R02408, EC 4.4.1.1, 4.4.1.13). Catalysed by kynurenine---oxoglutarate transaminase / cysteine-S-conjugate beta-lyase / glutamine---phenylpyruvate transaminase: 132818842, 132825887; cystathionine gamma-lyase: 132819072, 132832116.
  L-Cysteate <=> 3-Sulfopyruvate. L-Cysteate + 2-Oxoglutarate <=> 3-Sulfopyruvate + L-Glutamate (R02433, EC 2.6.1.1). Catalysed by aspartate aminotransferase, cytoplasmic: got1, 132836916; aspartate aminotransferase, mitochondrial: 132824038.
  Pyruvate <=> Mercaptopyruvate. Mercaptopyruvate + Thioredoxin <=> Hydrogen sulfide + Pyruvate + Thioredoxin disulfide (R03105, EC 2.8.1.2). Catalysed by thiosulfate/3-mercaptopyruvate sulfurtransferase: 132831148, 132831325, 132831494.
  Mercaptopyruvate <=> L-Cysteine. L-Cysteine + 2-Oxoglutarate <=> Mercaptopyruvate + L-Glutamate (R00895, EC 2.6.1.3). Catalysed by cysteine transaminase: 132823195, cisd1 (132826422).
  3-Sulfinylpyruvate <=> 3-Sulfino-L-alanine. 3-Sulfino-L-alanine + 2-Oxoglutarate <=> 3-Sulfinylpyruvate + L-Glutamate (R02619, EC 2.6.1.1). Catalysed by aspartate aminotransferase, cytoplasmic: got1, 132836916; aspartate aminotransferase, mitochondrial: 132824038.
  3-Sulfino-L-alanine <=> L-Cysteine. L-Cysteine + Oxygen <=> 3-Sulfino-L-alanine (R00893, EC 1.13.11.20). Catalysed by cysteine dioxygenase: 132827815, cdo1 (132828849).
  L-Cysteine + [Enzyme]-cysteine <=> [Enzyme]-S-sulfanylcysteine. [Enzyme]-cysteine + L-Cysteine <=> [Enzyme]-S-sulfanylcysteine + L-Alanine (R07460, EC 2.8.1.7). Catalysed by cysteine desulfurase: nfs1 (132823004).
  3-Sulfino-L-alanine <=> Hypotaurine. 3-Sulfino-L-alanine <=> Hypotaurine + CO2 (R02466, EC 4.1.1.15, 4.1.1.29). Catalysed by glutamate decarboxylase: gad2, 132817462, 132832299; sulfinoalanine decarboxylase / aspartate 1-decarboxylase: 132805824, 132832330.
  Taurine <=> L-Cysteate. L-Cysteate <=> Taurine + CO2 (R01682, EC 4.1.1.15, 4.1.1.29). Catalysed by glutamate decarboxylase: gad2, 132817462, 132832299; sulfinoalanine decarboxylase / aspartate 1-decarboxylase: 132805824, 132832330.
  Hypotaurine <=> Taurine. Hypotaurine + NADPH + H+ + Oxygen <=> Taurine + NADP+ + H2O (R12959, EC 1.8.1.-). Catalysed by dimethylaniline monooxygenase (N-oxide forming) / hypotaurine monooxygenase: 132818968.
  Mercaptopyruvate <=> L-Cysteine. L-Cysteine + 2-Oxoglutarate <=> Mercaptopyruvate + Glutamate (R00896, EC 2.6.1.1). Catalysed by aspartate aminotransferase, cytoplasmic: got1, 132836916; aspartate aminotransferase, mitochondrial: 132824038.
  Phosphoenolpyruvate <=> Pyruvate. Nucleoside triphosphate + Pyruvate <=> NDP + Phosphoenolpyruvate (R02320, EC 2.7.1.40). Catalysed by pyruvate kinase: pkma.
  2-Oxoglutarate <=> Succinyl-CoA. 2-Oxoglutarate + CoA + NAD+ <=> Succinyl-CoA + CO2 + NADH + H+ (R08549, EC 1.2.1.105). Catalysed by 2-oxoglutarate dehydrogenase E1 component: ogdhl, 132836994; dihydrolipoyl dehydrogenase: dldh; 2-oxoglutarate dehydrogenase E2 component (dihydrolipoamide succinyltransferase): dlst.
  D-Glutamate <=> D-Glutamine. D-Glutamine + H2O <=> D-Glutamate + Ammonia (R01579, EC 3.5.1.2). Catalysed by glutaminase: 132805838, glsa.
  D-Glutamate <=> 5-Oxo-D-proline. D-Glutamate <=> 5-Oxo-D-proline + H2O (R01583, EC 4.2.1.48). Catalysed by D-glutamate cyclase: dglucy (132818004).
  trans,trans-Farnesyl diphosphate <=> Squalene. 2 trans,trans-Farnesyl diphosphate + NADPH + H+ <=> Squalene + 2 Diphosphate + NADP+ (R06223, EC 2.5.1.21). Catalysed by farnesyl-diphosphate farnesyltransferase: fdft1.
  Lanosterol <=> 4,4-Dimethyl-5alpha-cholesta-8,14,24-trien-3beta-ol. Lanosterol + 6 Reduced ferredoxin + 6 H+ + 3 Oxygen <=> 4,4-Dimethyl-5alpha-cholesta-8,14,24-trien-3beta-ol + Formate + 6 Oxidized ferredoxin + 4 H2O (R12323, EC 1.14.15.36). Catalysed by sterol 14alpha-demethylase: cyp51a1.
  Desmosterol <=> Cholesterol. Cholesterol + NADP+ <=> Desmosterol + H+ + NADPH (R01457, EC 1.3.1.72). Catalysed by Delta24-sterol reductase: dhcr24.
  7-Dehydrodesmosterol <=> 7-Dehydrocholesterol. 7-Dehydrodesmosterol + NADPH + H+ <=> 7-Dehydrocholesterol + NADP+ (R07507, EC 1.3.1.72). Catalysed by Delta24-sterol reductase: dhcr24.
  Lathosterol <=> 5alpha-Cholesta-7,24-dien-3beta-ol. Lathosterol + NADP+ <=> 5alpha-Cholesta-7,24-dien-3beta-ol + NADPH + H+ (R05703, EC 1.3.1.72). Catalysed by Delta24-sterol reductase: dhcr24.
  2-Methylpropanoyl-CoA <=> 2-Methylprop-2-enoyl-CoA. 2-Methylpropanoyl-CoA + Acceptor <=> 2-Methylprop-2-enoyl-CoA + Reduced acceptor (R02661, EC 1.3.8.1, 1.3.8.5, 1.3.8.7, 1.3.99.-). Catalysed by butyryl-CoA dehydrogenase: acads; acyl-CoA dehydrogenase: acadm; short-chain 2-methylacyl-CoA dehydrogenase: acadsb; isobutyryl-CoA dehydrogenase: acad8 (132829534).
  2-Methylprop-2-enoyl-CoA <=> (S)-3-Hydroxyisobutyryl-CoA. 2-Methylprop-2-enoyl-CoA + H2O <=> (S)-3-Hydroxyisobutyryl-CoA (R04224, EC 4.2.1.17). Catalysed by enoyl-CoA hydratase: echs1; enoyl-CoA hydratase / long-chain 3-hydroxyacyl-CoA dehydrogenase: 132835039.
  (S)-3-Hydroxyisobutyryl-CoA <=> (S)-3-Hydroxyisobutyrate. (S)-3-Hydroxyisobutyryl-CoA + H2O <=> CoA + (S)-3-Hydroxyisobutyrate (R05064, EC 3.1.2.4). Catalysed by 3-hydroxyisobutyryl-CoA hydrolase: hibch.
  (S)-3-Hydroxyisobutyrate <=> (S)-Methylmalonate semialdehyde. (S)-3-Hydroxyisobutyrate + NAD+ <=> (S)-Methylmalonate semialdehyde + NADH + H+ (R05066, EC 1.1.1.31). Catalysed by 3-hydroxyisobutyrate dehydrogenase: hibadhb (132815975).
  (S)-Methylmalonate semialdehyde <=> Propanoyl-CoA. (S)-Methylmalonate semialdehyde + CoA + NAD+ <=> Propanoyl-CoA + CO2 + NADH + H+ (R00935, EC 1.2.1.27). Catalysed by malonate-semialdehyde dehydrogenase (acetylating) / methylmalonate-semialdehyde dehydrogenase: aldh6a1.
  (S)-Methylmalonate semialdehyde <=> Methylmalonate. (S)-Methylmalonate semialdehyde + NAD+ + H2O <=> Methylmalonate + NADH + H+ (R03869, EC 1.2.1.3). Catalysed by aldehyde dehydrogenase (NAD+): 132827074, 132830201, 132830589, 132831435; aldehyde dehydrogenase family 9 member A1: aldh9a1a.1; aldehyde dehydrogenase family 7 member A1: aldh7a1.
  (S)-Methylmalonate semialdehyde <=> Methylmalonate. Methylmalonate + Hydrogen peroxide <=> (S)-Methylmalonate semialdehyde + Oxygen + H2O (R03871, EC 1.2.3.1). Catalysed by aldehyde oxidase: 132817668.
  (S)-Methylmalonate semialdehyde <=> L-3-Aminoisobutanoate. L-3-Aminoisobutanoate + 2-Oxoglutarate <=> (S)-Methylmalonate semialdehyde + L-Glutamate (R04188, EC 2.6.1.22). Catalysed by 4-aminobutyrate aminotransferase / (S)-3-amino-2-methylpropionate transaminase: abat.
  2-Methylpropanoyl-CoA <=> [Dihydrolipoyllysine-residue (2-methylpropanoyl)transferase] S-(2-methylpropanoyl)dihydrolipoyllysine. 2-Methylpropanoyl-CoA + Enzyme N6-(dihydrolipoyl)lysine <=> CoA + [Dihydrolipoyllysine-residue (2-methylpropanoyl)transferase] S-(2-methylpropanoyl)dihydrolipoyllysine (R02662, EC 2.3.1.168). Catalysed by 2-oxoisovalerate dehydrogenase E2 component (dihydrolipoyl transacylase): dbt.
  (9Z,12Z,15Z)-Octadecatrienoic acid <=> Phosphatidylcholine. Phosphatidylcholine + H2O <=> 1-Acyl-sn-glycero-3-phosphocholine + (9Z,12Z,15Z)-Octadecatrienoic acid (R07859, EC 3.1.1.4). Catalysed by secretory phospholipase A2: 132817302, pla2g12a (132820478), 132825295, 132827251, 132827412, pla2g1b (132827472), proca1 (132830242), 132834965, pla2g12b (132835005); cytosolic phospholipase A2: 132818040, 132819041; calcium-independent phospholipase A2: pla2g6 (132831422); HRAS-like suppressor 3: 132805498, 132814498, 132836146, 132836170, 132836171, 132836172.
  Phosphatidylcholine <=> Phosphatidate. Phosphatidylcholine + H2O <=> Phosphatidate + Choline (R01310, EC 3.1.4.4). Catalysed by phospholipase D1/2: 132821808, 132835295; phospholipase D3/4: 132817927, pld7 (132836367), pld3 (132836572).
  Phosphatidylcholine <=> Phosphatidylserine. Phosphatidylcholine + L-Serine <=> Phosphatidylserine + Choline (R07377). Catalysed by phosphatidylserine synthase 1: ptdss1b (132815474).
  (9Z,12Z,15Z)-Octadecatrienoic acid <=> Phosphatidylcholine. Phosphatidylcholine + H2O <=> 2-Acyl-sn-glycero-3-phosphocholine + (9Z,12Z,15Z)-Octadecatrienoic acid (R07860, EC 3.1.1.32). Catalysed by HRAS-like suppressor 3: 132805498, 132814498, 132836146, 132836170, 132836171, 132836172.
  Phenylpyruvate <=> 2-Hydroxyphenylacetate. Phenylpyruvate + Oxygen <=> 2-Hydroxyphenylacetate + CO2 (R01372, EC 1.13.11.27). Catalysed by 4-hydroxyphenylpyruvate dioxygenase: hpda.
  Phenylpyruvate <=> 2-Hydroxy-3-phenylpropenoate (R01378, EC 5.3.2.1). Catalysed by phenylpyruvate tautomerase: mif (132827414).
  Phenylacetic acid <=> Phenylacetaldehyde. Phenylacetaldehyde + NAD+ + H2O <=> Phenylacetic acid + NADH + H+ (R02536, EC 1.2.1.5). Catalysed by aldehyde dehydrogenase (NAD(P)+): aldh3b1.
  Phenylacetic acid <=> Phenylacetaldehyde. Phenylacetaldehyde + NADP+ + H2O <=> Phenylacetic acid + NADPH + H+ (R02537, EC 1.2.1.5). Catalysed by aldehyde dehydrogenase (NAD(P)+): aldh3b1.
  3-Fumarylpyruvate <=> Fumarate + Pyruvate. 3-Fumarylpyruvate + H2O <=> Fumarate + Pyruvate (R01085, EC 3.7.1.5). Catalysed by acylpyruvate hydrolase: fahd1 (132825514).
  Gentisate aldehyde <=> 2,5-Dihydroxybenzoate. 2,5-Dihydroxybenzoate + Hydrogen peroxide <=> Gentisate aldehyde + Oxygen + H2O (R02657, EC 1.2.3.1). Catalysed by aldehyde oxidase: 132817668.
  L-Phenylalanine <=> Phenethylamine. L-Phenylalanine <=> Phenethylamine + CO2 (R00699, EC 4.1.1.28). Catalysed by aromatic-L-amino-acid/L-tryptophan decarboxylase: ddc.
  L-Phenylalanine <=> L-Tyrosine. Tetrahydrobiopterin + L-Phenylalanine + Oxygen <=> Dihydrobiopterin + L-Tyrosine + H2O (R01795, EC 1.14.16.1). Catalysed by phenylalanine-4-hydroxylase: pah (132824605).
  L-Tyrosine + 3,4-Dihydroxy-L-phenylalanine <=> Dopaquinone. 3,4-Dihydroxy-L-phenylalanine + L-Tyrosine + Oxygen <=> Dopaquinone + 3,4-Dihydroxy-L-phenylalanine + H2O (R02078, EC 1.14.18.1). Catalysed by tyrosinase: 132814808, 132814809, 132814810, tyr.
  3-(4-Hydroxyphenyl)pyruvate <=> 2-Hydroxy-3-(4-hydroxyphenyl)propenoate (R03342, EC 5.3.2.1). Catalysed by phenylpyruvate tautomerase: mif.
  4-Hydroxyphenylacetaldehyde <=> 4-Hydroxyphenylacetate. 4-Hydroxyphenylacetaldehyde + NAD+ + H2O <=> 4-Hydroxyphenylacetate + NADH + H+ (R02695, EC 1.2.1.5). Catalysed by aldehyde dehydrogenase (NAD(P)+): aldh3b1.
  4-Hydroxyphenylacetaldehyde <=> 4-Hydroxyphenylacetate. 4-Hydroxyphenylacetaldehyde + NADP+ + H2O <=> 4-Hydroxyphenylacetate + NADPH + H+ (R02697, EC 1.2.1.5). Catalysed by aldehyde dehydrogenase (NAD(P)+): aldh3b1.
  4-Coumaryl alcohol <=> p-Hydroxyphenyl lignin (R04007, EC 1.11.1.7). Catalysed by peroxiredoxin 6: prdx6 (132818658).
  Coniferyl alcohol <=> Guaiacyl lignin (R02596, EC 1.11.1.7). Catalysed by peroxiredoxin 6: prdx6.
  Sinapyl alcohol <=> Syringyl lignin (R03919, EC 1.11.1.7). Catalysed by peroxiredoxin 6: prdx6.
  cis-Aconitate <=> Itaconate. cis-Aconitate <=> Itaconate + CO2 (R02243, EC 4.1.1.6). Catalysed by aconitate decarboxylase: irg1l (132820243).
  Citrate <=> beta-Citryl-L-glutamate. ATP + Citrate + L-Glutamate <=> ADP + Orthophosphate + beta-Citryl-L-glutamate (R10677, EC 6.3.1.17). Catalysed by beta-citrylglutamate/N-acetylaspartylglutamate synthase: rimkla (132833521).
  3-Phospho-D-glyceroyl phosphate <=> 2,3-Bisphospho-D-glycerate (R01662, EC 5.4.2.4). Catalysed by bisphosphoglycerate/phosphoglycerate mutase: bpgm.
  2,3-Bisphospho-D-glycerate <=> 3-Phospho-D-glycerate. 2,3-Bisphospho-D-glycerate + Protein histidine <=> 3-Phospho-D-glycerate + Protein N(tau)-phospho-L-histidine (R01516, EC 5.4.2.11). Catalysed by bisphosphoglycerate/phosphoglycerate mutase: bpgm.
  2,3-Bisphospho-D-glycerate <=> 2-Phospho-D-glycerate. 2,3-Bisphospho-D-glycerate + H2O <=> 2-Phospho-D-glycerate + Orthophosphate (R09532, EC 3.1.3.80). Catalysed by multiple inositol-polyphosphate phosphatase / 2,3-bisphosphoglycerate 3-phosphatase: minpp1b (132826429).
  D-Ribulose 5-phosphate <=> D-Ribulose. ATP + D-Ribulose <=> ADP + D-Ribulose 5-phosphate (R01526, EC 2.7.1.47). Catalysed by D-ribulokinase: fggy (132818751).
  GTP <=> GMP. GTP + H2O <=> GMP + Diphosphate (R00426, EC 3.6.1.9). Catalysed by ectonucleotide pyrophosphatase/phosphodiesterase family member 1/3: 132833011, 132835573.
  GMP <=> GDP. GDP + H2O <=> GMP + Orthophosphate (R00328, EC 3.6.1.5, 3.6.1.6). Catalysed by apyrase: entpd3, 132826025, entpd1; ectonucleoside triphosphate diphosphohydrolase 5/6: entpd5a (132818408), entpd6 (132819847); soluble calcium-activated nucleotidase 1: cant1a (132828002); ectonucleoside triphosphate diphosphohydrolase 4: 132826363, entpd4 (132836958).
  GDP <=> GTP. GTP + H2O <=> GDP + Orthophosphate (R00335, EC 3.6.1.5). Catalysed by apyrase: entpd3, 132826025, entpd1.
  Guanosine 3'-diphosphate 5'-triphosphate <=> Guanosine 3',5'-bis(diphosphate). Guanosine 3'-diphosphate 5'-triphosphate + H2O <=> Guanosine 3',5'-bis(diphosphate) + Orthophosphate (R03409, EC 3.6.1.11). Catalysed by exopolyphosphatase: prune1 (132805556).
  Guanosine 3',5'-bis(diphosphate) <=> GDP. Guanosine 3',5'-bis(diphosphate) + H2O <=> GDP + Diphosphate (R00336, EC 3.1.7.2). Catalysed by guanosine-3',5'-bis(diphosphate) 3'-pyrophosphohydrolase: hddc3 (132834782).
  GDP <=> GTP. GTP + Pyruvate <=> GDP + Phosphoenolpyruvate (R00430, EC 2.7.1.40). Catalysed by pyruvate kinase: pkma.
  GTP <=> 3',5'-Cyclic GMP. GTP <=> 3',5'-Cyclic GMP + Diphosphate (R00434, EC 4.6.1.1, 4.6.1.2). Catalysed by adenylate cyclase 1: 132816069; adenylate cyclase 2: 132815957; adenylate cyclase 3: adcy3a (132819289); adenylate cyclase 4: 132807053; adenylate cyclase 5: adcy5 (132817729); adenylate cyclase 7: adcy7 (132823957); adenylate cyclase 8: adcy8 (132815436), 132819266; adenylate cyclase 9: adcy9a (132825408); adenylate cyclase 10: 132817350; guanylate cyclase soluble subunit alpha: gucy1a2 (132816761); guanylate cyclase soluble subunit beta: 132808917, gucy1b2 (132820902), 132821563, 132823549, gucy1b1 (132833317); heat-stable enterotoxin receptor: 132831229; guanylate cyclase 2F: gucy2f (132816973), 132820301, 132835202; atrial natriuretic peptide receptor 1: 132805519; atrial natriuretic peptide receptor 2: npr2 (132807024), 132818565, 132826044; guanylate cyclase 2G: gucy2g (132826150).
  3',5'-Cyclic GMP <=> GMP. 3',5'-Cyclic GMP + H2O <=> GMP (R01234, EC 3.1.4.17, 3.1.4.35). Catalysed by rod cGMP-specific 3',5'-cyclic phosphodiesterase subunit alpha: pde6a (132823182); cGMP-inhibited 3',5'-cyclic phosphodiesterase B: pde3b (132824442); dual 3',5'-cyclic-AMP and -GMP phosphodiesterase 11: pde11al (132815961), pde11a (132817613); calcium/calmodulin-dependent 3',5'-cyclic nucleotide phosphodiesterase: 132815176, pde1a (132817506); rod cGMP-specific 3',5'-cyclic phosphodiesterase subunit beta: 132833454; cone cGMP-specific 3',5'-cyclic phosphodiesterase subunit alpha': pde6c (132826133); retinal rod rhodopsin-sensitive cGMP 3',5'-cyclic phosphodiesterase subunit delta: pde6d (132821880); retinal rod rhodopsin-sensitive cGMP 3',5'-cyclic phosphodiesterase subunit gamma: pde6gb (132827784); retinal cone rhodopsin-sensitive cGMP 3',5'-cyclic phosphodiesterase subunit gamma: 132831384; high affinity cGMP-specific 3',5'-cyclic phosphodiesterase 9: si:dkey-219c10.4 (132817328), pde9aa (132821221), pde9ab (132829552), 132834005; cGMP-specific 3',5'-cyclic phosphodiesterase: pde5ab (132820356); cAMP and cAMP-inhibited cGMP 3',5'-cyclic phosphodiesterase 10: pde10a (132819450); cGMP-inhibited 3',5'-cyclic phosphodiesterase A: pde3a (132826780).
  Guanine <=> GMP. GMP + Diphosphate <=> Guanine + 5-Phospho-alpha-D-ribose 1-diphosphate (R01229, EC 2.4.2.8). Catalysed by hypoxanthine phosphoribosyltransferase: hprt1 (132820078), hprt1l (132823638).
  Xanthine <=> Xanthosine 5'-phosphate. Xanthosine 5'-phosphate + Diphosphate <=> Xanthine + 5-Phospho-alpha-D-ribose 1-diphosphate (R02142, EC 2.4.2.8). Catalysed by hypoxanthine phosphoribosyltransferase: hprt1, hprt1l.
  Xanthosine 5'-phosphate <=> Xanthosine. Xanthosine 5'-phosphate + H2O <=> Xanthosine + Orthophosphate (R02719, EC 3.1.3.5). Catalysed by 5'-nucleotidase: 132811747, 132824418, 132825359, nt5c2a, 132830108, 132834839, 132836067, 132836945; 5'-nucleotidase: nt5e.
  Xanthosine <=> Xanthine. Xanthosine + Orthophosphate <=> Xanthine + alpha-D-Ribose 1-phosphate (R02297, EC 2.4.2.1). Catalysed by purine-nucleoside phosphorylase: 132808021, pnp4a, pnp6.
  1,7-Dimethylxanthine <=> 5-Acetylamino-6-formylamino-3-methyluracil (R07940, EC 2.3.1.5). Catalysed by arylamine N-acetyltransferase: 132826407.
  1,7-Dimethylxanthine <=> 1,7-Dimethyluric acid. 1,7-Dimethylxanthine + Oxygen + H2O <=> 1,7-Dimethyluric acid + Hydrogen peroxide (R07977, EC 1.17.3.2). Catalysed by xanthine dehydrogenase/oxidase: 132822947, 132822962, xdh.
  dGTP <=> dGMP. dGTP + H2O <=> dGMP + Diphosphate (R01855, EC 3.6.1.-). Catalysed by XTP/dITP diphosphohydrolase: itpa (132818667).
  Deoxyguanosine <=> dGMP. ATP + Deoxyguanosine <=> ADP + dGMP (R01967, EC 2.7.1.113). Catalysed by deoxycitidine/deoxyadenosine/deoxyguanosine kinase: zgc:110540 (132823200), 132833300, 132836821.
  Deoxyguanosine <=> dGMP. dGMP + H2O <=> Deoxyguanosine + Orthophosphate (R01968, EC 3.1.3.5, 3.1.3.89). Catalysed by 5'-nucleotidase: 132811747, 132824418, 132825359, nt5c2a, 132830108, 132834839, 132836067, 132836945; 5'-deoxynucleotidase: hddc2 (132805979); 5'-nucleotidase: nt5e.
  Deoxyguanosine <=> Guanine. Deoxyguanosine + Orthophosphate <=> Guanine + 2-Deoxy-D-ribose 1-phosphate (R01969, EC 2.4.2.1). Catalysed by purine-nucleoside phosphorylase: 132808021, pnp4a, pnp6.
  Dihydrofolate <=> Folate. Dihydrofolate + NAD+ <=> Folate + NADH + H+ (R02235, EC 1.5.1.3). Catalysed by dihydrofolate reductase: zgc:153031, dhfr.
  Folate <=> Tetrahydrofolate. Tetrahydrofolate + 2 NAD+ <=> Folate + 2 NADH + 2 H+ (R00937, EC 1.5.1.3). Catalysed by dihydrofolate reductase: zgc:153031, dhfr.
  Tetrahydrofolate <=> 10-Formyltetrahydrofolate. 10-Formyltetrahydrofolate + NADP+ + H2O <=> Tetrahydrofolate + CO2 + NADPH + H+ (R00941, EC 1.5.1.6). Catalysed by formyltetrahydrofolate dehydrogenase: aldh1l1 (132822211), 132826817.
  5,10-Methylenetetrahydrofolate <=> 5-Methyltetrahydrofolate. 5-Methyltetrahydrofolate + NADP+ <=> 5,10-Methylenetetrahydrofolate + NADPH + H+ (R01224, EC 1.5.1.53). Catalysed by methylenetetrahydrofolate reductase (NADPH): mthfr (132833517).
  Tetrahydrofolate <=> Folinic acid. Folinic acid + L-Glutamate <=> Tetrahydrofolate + N-Formyl-L-glutamate (R03189, EC 2.1.2.5). Catalysed by glutamate formiminotransferase / formiminotetrahydrofolate cyclodeaminase: ftcd.
  Folinic acid <=> 5,10-Methenyltetrahydrofolate. ATP + Folinic acid + H+ <=> ADP + Orthophosphate + 5,10-Methenyltetrahydrofolate (R02301, EC 6.3.3.2). Catalysed by 5-formyltetrahydrofolate cyclo-ligase: mthfs (132834420).
  5,10-Methenyltetrahydrofolate <=> 5-Formiminotetrahydrofolate. 5-Formiminotetrahydrofolate + H+ <=> 5,10-Methenyltetrahydrofolate + Ammonia (R02302, EC 4.3.1.4). Catalysed by glutamate formiminotransferase / formiminotetrahydrofolate cyclodeaminase: ftcd.
  Tetrahydrofolate <=> 10-Formyltetrahydrofolate. L-Methionyl-tRNA + 10-Formyltetrahydrofolate <=> Tetrahydrofolate + N-Formylmethionyl-tRNA (R03940, EC 2.1.2.9). Catalysed by methionyl-tRNA formyltransferase: mtfmt (132834286).
  Tetrahydrofolate <=> 5,10-Methenyltetrahydrofolate. 5'-Phosphoribosylglycinamide + 5,10-Methenyltetrahydrofolate + H2O <=> 5'-Phosphoribosyl-N-formylglycinamide + Tetrahydrofolate (R04326, EC 2.1.2.2). Catalysed by phosphoribosylamine--glycine ligase / phosphoribosylglycinamide formyltransferase / phosphoribosylformylglycinamidine cyclo-ligase: gart.
  Folate <=> Tetrahydrofolate. Tetrahydrofolate + 2 NADP+ <=> Folate + 2 NADPH + 2 H+ (R00940, EC 1.5.1.3). Catalysed by dihydrofolate reductase: zgc:153031, dhfr.
  Dihydrofolate <=> Folate. Dihydrofolate + NADP+ <=> Folate + NADPH + H+ (R02236, EC 1.5.1.3). Catalysed by dihydrofolate reductase: zgc:153031, dhfr.
  Methanethiol <=> Hydrogen sulfide. Methanethiol + Oxygen + H2O <=> Hydrogen sulfide + Formaldehyde + Hydrogen peroxide (R01851, EC 1.8.3.4). Catalysed by methanethiol oxidase: selenbp1 (132805582).
  Thiosulfate <=> Sulfite. Thiosulfate + Cyanide ion <=> Sulfite + Thiocyanate (R01931, EC 2.8.1.1). Catalysed by thiosulfate/3-mercaptopyruvate sulfurtransferase: 132831148, 132831325, 132831494.
  ADP <=> AMP. ADP + H2O <=> AMP + Orthophosphate (R00122, EC 3.6.1.5). Catalysed by apyrase: entpd3, 132826025, entpd1.
  AMP <=> Adenosine. ATP + Adenosine <=> ADP + AMP (R00185, EC 2.7.1.20). Catalysed by adenosine kinase: adka (132835069).
  Adenosine <=> Adenine. Adenosine + Orthophosphate <=> Adenine + alpha-D-Ribose 1-phosphate (R01561, EC 2.4.2.1). Catalysed by purine-nucleoside phosphorylase: 132808021, pnp4a, pnp6; purine-nucleoside/S-methyl-5'-thioadenosine phosphorylase / adenosine deaminase: lacc1.
